C5-Branched dibasic acid metabolism - Listeria ivanovii subsp. ivanovii WSLC 3010
KEGG pathway lii00660
Organism: Listeria ivanovii subsp. ivanovii WSLC 3010 (Prokaryotes > Bacteria > Bacilli > Listeria)
Derived from the reference map by orthology, which does not show that the pathway is active here.
Class: Metabolism > Carbohydrate metabolism

[Isoleucine biosynthesis, pyruvate => 2-oxobutanoate (module M00535, partly present)]
(1) Pyruvate => (R)-2-Methylmalate. Reaction R07399. No gene is listed for this step.
(2) (R)-2-Methylmalate <=> 2-Methylmaleate. (R)-2-Methylmalate <=> 2-Methylmaleate + H2O (R03896, EC 4.2.1.35). Catalysed by 3-isopropylmalate/(R)-2-methylmalate dehydratase large subunit: JL52_10365; 3-isopropylmalate/(R)-2-methylmalate dehydratase small subunit: leuD (JL52_10370).
(3) 2-Methylmaleate <=> D-erythro-3-Methylmalate. 2-Methylmaleate + H2O <=> D-erythro-3-Methylmalate (R03898, EC 4.2.1.35). Catalysed by 3-isopropylmalate/(R)-2-methylmalate dehydratase large subunit: JL52_10365; 3-isopropylmalate/(R)-2-methylmalate dehydratase small subunit: leuD.
(4) D-erythro-3-Methylmalate <=> 2-Oxobutanoate. 2-Oxobutanoate + CO2 + NADH + H+ <=> D-erythro-3-Methylmalate + NAD+ (R00994, EC 1.1.1.85). Catalysed by 3-isopropylmalate dehydrogenase: JL52_10360.

[Further reactions]
* Pyruvate => (S)-2-Acetolactate. (S)-2-Acetolactate + CO2 <=> 2 Pyruvate (R00226, EC 2.2.1.6). Catalysed by acetolactate synthase I/II/III large subunit: JL52_10340, JL52_10450; acetolactate synthase I/III small subunit: JL52_10345.
* (S)-2-Acetolactate => (R)-Acetoin. (S)-2-Acetolactate <=> (R)-Acetoin + CO2 (R02948, EC 4.1.1.5). Catalysed by acetolactate decarboxylase: JL52_10380.
